Tryptophan metabolism in Ligilactobacillus salivarius
Subsystem of Lactobacillus salivarius strain LMG 14477 (Tjmoutinho/Lactobacillus), a genome-scale metabolic model of Ligilactobacillus salivarius. It holds 3 reactions and 2 genes.
The model file names no subsystems; reactions are grouped by the subsystem or pathway that their identifiers have in BiGG, VMH, KEGG or MetaCyc, so a group may be only a fragment of its pathway.

reaction | equation | compartment | EC | gene rule | PMID
rxn03366 | H2O + NADP + 5-(2'-Formylethyl)-4,6-dihydroxypicolinate <=> NADPH + 2 H+ + 5-(2'-Carboxyethyl)-4,6-dihydroxypicolinate | cytosol | 1.2.1.- | 1624__SBML_DOTESBML_DOT__peg_._338 | -
rxn03365 | H2O + NAD + 5-(2'-Formylethyl)-4,6-dihydroxypicolinate <=> NADH + 2 H+ + 5-(2'-Carboxyethyl)-4,6-dihydroxypicolinate | cytosol | 1.2.1.- | 1624__SBML_DOTESBML_DOT__peg_._338 | -
Indole-3-acetamide amidohydrolase | H2O + Indole-3-acetamide => NH3 + Indoleacetate | cytosol | 3.5.1.4 | 1624__SBML_DOTESBML_DOT__peg_._60 | -

Genes: 1624__SBML_DOTESBML_DOT__peg_._338, 1624__SBML_DOTESBML_DOT__peg_._60